AGORA2 Streptococcus pneumoniae PNI0006: genome-scale metabolic model of Streptococcus pneumoniae PNI0006 (version 2.01)
AGORA2 reconstructs the metabolism of human-associated microbes: drafts from KBase/ModelSEED refined with the DEMETER pipeline (Heinken et al. 2023, PMID 36658342).

The model has 1103 reactions, 949 metabolites and 647 genes. Metabolites by compartment: cytosol 806, extracellular space 143.

Subsystems (reactions, genes):
- Exchange/demand reaction: 156, 108
- Transport, extracellular: 140, 125
- Glycerophospholipid metabolism: 123, 15
- Fatty acid synthesis: 92, 3
- Nucleotide interconversion: 53, 24
- Cell wall biosynthesis: 52, 21
- Glycolysis/gluconeogenesis: 30, 30
- Folate metabolism: 23, 17
- Valine, leucine, and isoleucine metabolism: 22, 12
- Pyrimidine synthesis: 22, 15
- Ubiquinone and other terpenoid-quinone biosynthesis: 21, 1
- Methionine and cysteine metabolism: 20, 21
- Starch and sucrose metabolism: 20, 8
- Peptide metabolism: 18, 2
- Pentose phosphate pathway: 18, 18
- Pyruvate metabolism: 15, 19
- Arginine and proline metabolism: 14, 10
- Aminosugar metabolism: 13, 18
- Glycine, serine, alanine, and threonine metabolism: 12, 9
- Vitamin B12 metabolism: 11, 1
- Purine synthesis: 11, 10
- Vitamin B2 metabolism: 11, 9
- Phenylalanine metabolism: 11, 14
- NAD metabolism: 11, 9
- Galactose metabolism: 10, 13
- CoA synthesis: 9, 8
- Alanine and aspartate metabolism: 9, 11
- Terpenoid backbone biosynthesis: 9, 1
- Thiamine metabolism: 9, 12
- Lysine metabolism: 8, 7
- Tryptophan metabolism: 8, 11
- Plant polysaccharide degradation: 8, 1
- Purine catabolism: 7, 6
- Heme synthesis: 7, 2
- Pyrimidine catabolism: 7, 8
- Fructose and mannose metabolism: 7, 7
- Pentose and glucuronate interconversions: 6, 4
- Glutamate metabolism: 6, 4
- Glutathione metabolism: 5, 3
- Drug metabolism: 5, 4
- Squalene and cholesterol synthesis: 5, 5
- Vitamin B6 metabolism: 4, 5
- Nucleotide salvage pathway: 4, 4
- Reactions with no subsystem: 4, 5
- Urea cycle: 4, 2
- Tetrahydrobiopterin metabolism: 3, 2
- Cholesterol metabolism: 3, 2
- Hyaluronan metabolism: 3, 0
- Inositol phosphate metabolism: 3, 1
- Propanoate metabolism: 3, 4
- Tyrosine metabolism: 3, 6
- Butanoate metabolism: 2, 5
- Fatty acid oxidation: 2, 3
- Citric acid cycle: 2, 0
- Nucleotide sugar metabolism: 2, 3
- tRNA Charging: 2, 1
- ROS detoxification: 2, 2
- Benzoate degradation: 1, 1
- Ascorbate and aldarate metabolism: 1, 1
- Biotin metabolism: 1, 3
- Lipopolysaccharide biosynthesis: 1, 1
- Miscellaneous: 1, 1
- Biosynthesis of siderophore group nonribosomal peptides: 1, 1
- Glyoxylate and dicarboxylate metabolism: 1, 1
- Oxidative phosphorylation: 1, 1
- Lipoate metabolism: 1, 1
- Others: 1, 2
- Sulfur metabolism: 1, 2
- Methane metabolism: 1, 0
- Unassigned: 1, 3